A KEGG organism pathway
Organism: Streptococcus iniae YSFST01-82 (Prokaryotes > Bacteria > Bacilli > Streptococcus)
Derived from the reference map by orthology, which does not show that the pathway is active here.

Reaction sequence 1:
1) Pantothenate => D-4'-Phosphopantothenate. ATP + Pantothenate <=> ADP + D-4'-Phosphopantothenate (R03018, EC 2.7.1.33). Catalysed by type I pantothenate kinase: SI82_04680.
2) D-4'-Phosphopantothenate => (R)-4'-Phosphopantothenoyl-L-cysteine. CTP + D-4'-Phosphopantothenate + L-Cysteine <=> CMP + Diphosphate + (R)-4'-Phosphopantothenoyl-L-cysteine (R04231, EC 6.3.2.5). Catalysed by phosphopantothenate---cysteine ligase (CTP): SI82_04750.
3) (R)-4'-Phosphopantothenoyl-L-cysteine => Pantetheine 4'-phosphate. (R)-4'-Phosphopantothenoyl-L-cysteine <=> Pantetheine 4'-phosphate + CO2 (R03269, EC 4.1.1.36). Catalysed by phosphopantothenoylcysteine decarboxylase: SI82_04745.
4) Pantetheine 4'-phosphate <=> Dephospho-CoA. ATP + Pantetheine 4'-phosphate <=> Diphosphate + Dephospho-CoA (R03035, EC 2.7.7.3). Catalysed by pantetheine-phosphate adenylyltransferase: SI82_02845.
5) Dephospho-CoA => CoA. ATP + Dephospho-CoA <=> ADP + CoA (R00130, EC 2.7.1.24). Catalysed by dephospho-CoA kinase: SI82_06930.

Further reactions:
* 2-Dehydropantoate <=> (R)-Pantoate. (R)-Pantoate + NADP+ <=> 2-Dehydropantoate + NADPH + H+ (R02472, EC 1.1.1.169). Catalysed by 2-dehydropantoate 2-reductase: SI82_05605.
* L-Valine <=> 3-Methyl-2-oxobutanoic acid. L-Valine + 2-Oxoglutarate <=> 3-Methyl-2-oxobutanoic acid + L-Glutamate (R01214, EC 2.6.1.42). Catalysed by branched-chain amino acid aminotransferase: SI82_04390.
* CoA + Apo-[acyl-carrier protein] => Acyl-carrier protein + Adenosine 3',5'-bisphosphate. CoA + Apo-[acyl-carrier protein] <=> Adenosine 3',5'-bisphosphate + Acyl-carrier protein (R01625, EC 2.7.8.7). Catalysed by holo-[acyl-carrier protein] synthase: SI82_08545.
* Pantetheine => Pantetheine 4'-phosphate. ATP + Pantetheine <=> ADP + Pantetheine 4'-phosphate (R02971, EC 2.7.1.33). Catalysed by type I pantothenate kinase: SI82_04680.
* N-((R)-Pantothenoyl)-L-cysteine => (R)-4'-Phosphopantothenoyl-L-cysteine. ATP + N-((R)-Pantothenoyl)-L-cysteine <=> ADP + (R)-4'-Phosphopantothenoyl-L-cysteine (R04391, EC 2.7.1.33). Catalysed by type I pantothenate kinase: SI82_04680.

Name of this pathway: Pantothenate and CoA biosynthesis - Streptococcus iniae YSFST01-82
KEGG pathway siz00770
Class: Metabolism > Metabolism of cofactors and vitamins

Modules complete in this genome:
* Coenzyme A biosynthesis, pantothenate => CoA (M00120)
